# Fatty acid metabolism - Erythrobacter mangrovi
KEGG pathway emv01212
Organism: Erythrobacter mangrovi (Prokaryotes > Bacteria > Alphaproteobacteria > Erythrobacter)
Derived from the reference map by orthology, which does not show that the pathway is active here.
Only part of this genome's gene assignments is listed here.
Class: Pathway map

Fatty acid biosynthesis, elongation (module M00083, complete in this genome)
1) Acetyl-[acyl-carrier protein] + Malonyl-[acyl-carrier protein] => Acetoacetyl-[acp]. Acetyl-[acyl-carrier protein] + Malonyl-[acyl-carrier protein] <=> Acetoacetyl-[acp] + CO2 + Acyl-carrier protein (R04355, EC 2.3.1.179). Catalysed by 3-oxoacyl-[acyl-carrier-protein] synthase II: fabF (HQR01_07575).
2) Acetoacetyl-[acp] => (3R)-3-Hydroxybutanoyl-[acyl-carrier protein]. (3R)-3-Hydroxybutanoyl-[acyl-carrier protein] + NADP+ <=> Acetoacetyl-[acp] + NADPH + H+ (R04533, EC 1.1.1.100). Catalysed by 3-oxoacyl-[acyl-carrier protein] reductase: HQR01_10435, fabG (HQR01_10655), HQR01_10705, HQR01_14540.
3) (3R)-3-Hydroxybutanoyl-[acyl-carrier protein] => But-2-enoyl-[acyl-carrier protein]. (3R)-3-Hydroxybutanoyl-[acyl-carrier protein] <=> But-2-enoyl-[acyl-carrier protein] + H2O (R04428, EC 4.2.1.59). Catalysed by 3-hydroxyacyl-[acyl-carrier-protein] dehydratase: fabZ (HQR01_07410).
4) But-2-enoyl-[acyl-carrier protein] => Butyryl-[acp]. Butyryl-[acp] + NAD+ <=> But-2-enoyl-[acyl-carrier protein] + NADH + H+ (R04429, EC 1.3.1.9). Catalysed by enoyl-[acyl-carrier protein] reductase I: fabI (HQR01_05935); enoyl-[acyl-carrier protein] reductase II: HQR01_13300. Alternatively: Butyryl-[acp] + NADP+ <=> But-2-enoyl-[acyl-carrier protein] + NADPH + H+ (R04430, EC 1.3.1.10). Catalysed by enoyl-[acyl-carrier protein] reductase I: fabI.
5) Butyryl-[acp] + Malonyl-[acyl-carrier protein] => 3-Oxohexanoyl-[acp]. Butyryl-[acp] + Malonyl-[acyl-carrier protein] <=> 3-Oxohexanoyl-[acp] + CO2 + Acyl-carrier protein (R04952, EC 2.3.1.179). Catalysed by 3-oxoacyl-[acyl-carrier-protein] synthase II: fabF.
6) 3-Oxohexanoyl-[acp] => (3R)-3-Hydroxyhexanoyl-[acyl-carrier protein]. (3R)-3-Hydroxyhexanoyl-[acyl-carrier protein] + NADP+ <=> 3-Oxohexanoyl-[acp] + NADPH + H+ (R04953, EC 1.1.1.100). Catalysed by 3-oxoacyl-[acyl-carrier protein] reductase: HQR01_10435, fabG, HQR01_10705, HQR01_14540.
7) (3R)-3-Hydroxyhexanoyl-[acyl-carrier protein] => trans-Hex-2-enoyl-[acp]. (3R)-3-Hydroxyhexanoyl-[acyl-carrier protein] <=> trans-Hex-2-enoyl-[acp] + H2O (R04954, EC 4.2.1.59). Catalysed by 3-hydroxyacyl-[acyl-carrier-protein] dehydratase: fabZ.
8) trans-Hex-2-enoyl-[acp] => Hexanoyl-[acp]. Hexanoyl-[acp] + NAD+ <=> trans-Hex-2-enoyl-[acp] + NADH + H+ (R04955, EC 1.3.1.9). Catalysed by enoyl-[acyl-carrier protein] reductase I: fabI; enoyl-[acyl-carrier protein] reductase II: HQR01_13300. Alternatively: Hexanoyl-[acp] + NADP+ <=> trans-Hex-2-enoyl-[acp] + NADPH + H+ (R04956, EC 1.3.1.10). Catalysed by enoyl-[acyl-carrier protein] reductase I: fabI.
9) Hexanoyl-[acp] + Malonyl-[acyl-carrier protein] => 3-Oxooctanoyl-[acp]. Hexanoyl-[acp] + Malonyl-[acyl-carrier protein] <=> 3-Oxooctanoyl-[acp] + CO2 + Acyl-carrier protein (R04957, EC 2.3.1.179). Catalysed by 3-oxoacyl-[acyl-carrier-protein] synthase II: fabF.
10) 3-Oxooctanoyl-[acp] => (3R)-3-Hydroxyoctanoyl-[acyl-carrier protein]. (3R)-3-Hydroxyoctanoyl-[acyl-carrier protein] + NADP+ <=> 3-Oxooctanoyl-[acp] + NADPH + H+ (R04536, EC 1.1.1.100). Catalysed by 3-oxoacyl-[acyl-carrier protein] reductase: HQR01_10435, fabG, HQR01_10705, HQR01_14540.
11) (3R)-3-Hydroxyoctanoyl-[acyl-carrier protein] => trans-Oct-2-enoyl-[acp]. (3R)-3-Hydroxyoctanoyl-[acyl-carrier protein] <=> trans-Oct-2-enoyl-[acp] + H2O (R04537, EC 4.2.1.59). Catalysed by 3-hydroxyacyl-[acyl-carrier-protein] dehydratase: fabZ.
12) trans-Oct-2-enoyl-[acp] => Octanoyl-[acp]. Octanoyl-[acp] + NAD+ <=> trans-Oct-2-enoyl-[acp] + NADH + H+ (R04958, EC 1.3.1.9). Catalysed by enoyl-[acyl-carrier protein] reductase I: fabI; enoyl-[acyl-carrier protein] reductase II: HQR01_13300. Alternatively: Octanoyl-[acp] + NADP+ <=> trans-Oct-2-enoyl-[acp] + NADPH + H+ (R04959, EC 1.3.1.10). Catalysed by enoyl-[acyl-carrier protein] reductase I: fabI.
13) Octanoyl-[acp] + Malonyl-[acyl-carrier protein] => 3-Oxodecanoyl-[acp]. Octanoyl-[acp] + Malonyl-[acyl-carrier protein] <=> 3-Oxodecanoyl-[acp] + CO2 + Acyl-carrier protein (R04960, EC 2.3.1.179). Catalysed by 3-oxoacyl-[acyl-carrier-protein] synthase II: fabF.
14) 3-Oxodecanoyl-[acp] => (3R)-3-Hydroxydecanoyl-[acyl-carrier protein]. (3R)-3-Hydroxydecanoyl-[acyl-carrier protein] + NADP+ <=> 3-Oxodecanoyl-[acp] + NADPH (R04534, EC 1.1.1.100). Catalysed by 3-oxoacyl-[acyl-carrier protein] reductase: HQR01_10435, fabG, HQR01_10705, HQR01_14540.
15) (3R)-3-Hydroxydecanoyl-[acyl-carrier protein] => trans-Dec-2-enoyl-[acp]. (3R)-3-Hydroxydecanoyl-[acyl-carrier protein] <=> trans-Dec-2-enoyl-[acp] + H2O (R04535, EC 4.2.1.59). Catalysed by 3-hydroxyacyl-[acyl-carrier-protein] dehydratase: fabZ.
16) trans-Dec-2-enoyl-[acp] => Decanoyl-[acp]. Decanoyl-[acp] + NAD+ <=> trans-Dec-2-enoyl-[acp] + NADH + H+ (R04961, EC 1.3.1.9). Catalysed by enoyl-[acyl-carrier protein] reductase I: fabI; enoyl-[acyl-carrier protein] reductase II: HQR01_13300. Alternatively: Decanoyl-[acp] + NADP+ <=> trans-Dec-2-enoyl-[acp] + NADPH + H+ (R04962, EC 1.3.1.10). Catalysed by enoyl-[acyl-carrier protein] reductase I: fabI.
17) Decanoyl-[acp] + Malonyl-[acyl-carrier protein] => 3-Oxododecanoyl-[acp]. Decanoyl-[acp] + Malonyl-[acyl-carrier protein] <=> 3-Oxododecanoyl-[acp] + CO2 + Acyl-carrier protein (R04963, EC 2.3.1.179). Catalysed by 3-oxoacyl-[acyl-carrier-protein] synthase II: fabF.
18) 3-Oxododecanoyl-[acp] => (3R)-3-Hydroxydodecanoyl-[acyl-carrier protein]. (3R)-3-Hydroxydodecanoyl-[acyl-carrier protein] + NADP+ <=> 3-Oxododecanoyl-[acp] + NADPH + H+ (R04964, EC 1.1.1.100). Catalysed by 3-oxoacyl-[acyl-carrier protein] reductase: HQR01_10435, fabG, HQR01_10705, HQR01_14540.
19) (3R)-3-Hydroxydodecanoyl-[acyl-carrier protein] => trans-Dodec-2-enoyl-[acp]. (3R)-3-Hydroxydodecanoyl-[acyl-carrier protein] <=> trans-Dodec-2-enoyl-[acp] + H2O (R04965, EC 4.2.1.59). Catalysed by 3-hydroxyacyl-[acyl-carrier-protein] dehydratase: fabZ.
20) trans-Dodec-2-enoyl-[acp] => Dodecanoyl-[acyl-carrier protein]. Dodecanoyl-[acyl-carrier protein] + NAD+ <=> trans-Dodec-2-enoyl-[acp] + NADH + H+ (R04724, EC 1.3.1.9). Catalysed by enoyl-[acyl-carrier protein] reductase I: fabI; enoyl-[acyl-carrier protein] reductase II: HQR01_13300. Alternatively: Dodecanoyl-[acyl-carrier protein] + NADP+ <=> trans-Dodec-2-enoyl-[acp] + NADPH + H+ (R04725, EC 1.3.1.10). Catalysed by enoyl-[acyl-carrier protein] reductase I: fabI.
21) Dodecanoyl-[acyl-carrier protein] + Malonyl-[acyl-carrier protein] => 3-Oxotetradecanoyl-[acp]. Dodecanoyl-[acyl-carrier protein] + Malonyl-[acyl-carrier protein] <=> 3-Oxotetradecanoyl-[acp] + CO2 + Acyl-carrier protein (R04726, EC 2.3.1.179). Catalysed by 3-oxoacyl-[acyl-carrier-protein] synthase II: fabF.
22) 3-Oxotetradecanoyl-[acp] => (3R)-3-Hydroxytetradecanoyl-[acyl-carrier protein]. (3R)-3-Hydroxytetradecanoyl-[acyl-carrier protein] + NADP+ <=> 3-Oxotetradecanoyl-[acp] + NADPH + H+ (R04566, EC 1.1.1.100). Catalysed by 3-oxoacyl-[acyl-carrier protein] reductase: HQR01_10435, fabG, HQR01_10705, HQR01_14540.
23) (3R)-3-Hydroxytetradecanoyl-[acyl-carrier protein] => trans-Tetradec-2-enoyl-[acp]. (3R)-3-Hydroxytetradecanoyl-[acyl-carrier protein] <=> trans-Tetradec-2-enoyl-[acp] + H2O (R04568, EC 4.2.1.59). Catalysed by 3-hydroxyacyl-[acyl-carrier-protein] dehydratase: fabZ.
24) trans-Tetradec-2-enoyl-[acp] => Tetradecanoyl-[acp]. Tetradecanoyl-[acp] + NAD+ <=> trans-Tetradec-2-enoyl-[acp] + NADH + H+ (R04966, EC 1.3.1.9). Catalysed by enoyl-[acyl-carrier protein] reductase I: fabI; enoyl-[acyl-carrier protein] reductase II: HQR01_13300. Alternatively: Tetradecanoyl-[acp] + NADP+ <=> trans-Tetradec-2-enoyl-[acp] + NADPH + H+ (R04967, EC 1.3.1.10). Catalysed by enoyl-[acyl-carrier protein] reductase I: fabI.
25) Tetradecanoyl-[acp] + Malonyl-[acyl-carrier protein] => 3-Oxohexadecanoyl-[acp]. Tetradecanoyl-[acp] + Malonyl-[acyl-carrier protein] <=> 3-Oxohexadecanoyl-[acp] + CO2 + Acyl-carrier protein (R04968, EC 2.3.1.179). Catalysed by 3-oxoacyl-[acyl-carrier-protein] synthase II: fabF.
26) 3-Oxohexadecanoyl-[acp] => (3R)-3-Hydroxypalmitoyl-[acyl-carrier protein]. (3R)-3-Hydroxypalmitoyl-[acyl-carrier protein] + NADP+ <=> 3-Oxohexadecanoyl-[acp] + NADPH + H+ (R04543, EC 1.1.1.100). Catalysed by 3-oxoacyl-[acyl-carrier protein] reductase: HQR01_10435, fabG, HQR01_10705, HQR01_14540.
27) (3R)-3-Hydroxypalmitoyl-[acyl-carrier protein] => trans-Hexadec-2-enoyl-[acp]. (3R)-3-Hydroxypalmitoyl-[acyl-carrier protein] <=> trans-Hexadec-2-enoyl-[acp] + H2O (R04544, EC 4.2.1.59). Catalysed by 3-hydroxyacyl-[acyl-carrier-protein] dehydratase: fabZ.
28) trans-Hexadec-2-enoyl-[acp] => Hexadecanoyl-[acp]. Hexadecanoyl-[acp] + NAD+ <=> trans-Hexadec-2-enoyl-[acp] + NADH + H+ (R04969, EC 1.3.1.9). Catalysed by enoyl-[acyl-carrier protein] reductase I: fabI; enoyl-[acyl-carrier protein] reductase II: HQR01_13300. Alternatively: Hexadecanoyl-[acp] + NADP+ <=> trans-Hexadec-2-enoyl-[acp] + NADPH + H+ (R04970, EC 1.3.1.10). Catalysed by enoyl-[acyl-carrier protein] reductase I: fabI.

beta-Oxidation (module M00087, complete in this genome)
1) Palmitoyl-CoA => trans-Hexadec-2-enoyl-CoA. Palmitoyl-CoA + FAD <=> trans-Hexadec-2-enoyl-CoA + FADH2 (R01279, EC 1.3.8.7). Catalysed by acyl-CoA dehydrogenase: HQR01_01760, HQR01_03430, HQR01_06820, HQR01_13005, HQR01_14230, HQR01_14335, HQR01_14535.
2) trans-Hexadec-2-enoyl-CoA <=> (S)-3-Hydroxyhexadecanoyl-CoA. (S)-3-Hydroxyhexadecanoyl-CoA <=> trans-Hexadec-2-enoyl-CoA + H2O (R04738, EC 4.2.1.17). Catalysed by enoyl-CoA hydratase: HQR01_12600.
3) (S)-3-Hydroxyhexadecanoyl-CoA <=> 3-Oxopalmitoyl-CoA. (S)-3-Hydroxyhexadecanoyl-CoA + NAD+ <=> 3-Oxopalmitoyl-CoA + NADH + H+ (R04737, EC 1.1.1.35). Catalysed by 3-hydroxyacyl-CoA dehydrogenase: HQR01_14445.
4) 3-Oxopalmitoyl-CoA <=> Tetradecanoyl-CoA + Acetyl-CoA. Reaction R03991.
5) Tetradecanoyl-CoA => trans-Tetradec-2-enoyl-CoA. Tetradecanoyl-CoA + FAD <=> trans-Tetradec-2-enoyl-CoA + FADH2 (R03990, EC 1.3.8.7). Catalysed by acyl-CoA dehydrogenase: HQR01_01760, HQR01_03430, HQR01_06820, HQR01_13005, HQR01_14230, HQR01_14335, HQR01_14535.
6) trans-Tetradec-2-enoyl-CoA <=> (S)-3-Hydroxytetradecanoyl-CoA. (S)-3-Hydroxytetradecanoyl-CoA <=> trans-Tetradec-2-enoyl-CoA + H2O (R04740, EC 4.2.1.17). Catalysed by enoyl-CoA hydratase: HQR01_12600.
7) (S)-3-Hydroxytetradecanoyl-CoA <=> 3-Oxotetradecanoyl-CoA. (S)-3-Hydroxytetradecanoyl-CoA + NAD+ <=> 3-Oxotetradecanoyl-CoA + NADH (R04739, EC 1.1.1.35). Catalysed by 3-hydroxyacyl-CoA dehydrogenase: HQR01_14445.
8) 3-Oxotetradecanoyl-CoA <=> Lauroyl-CoA + Acetyl-CoA. Reaction R03858.
9) Lauroyl-CoA => 2-trans-Dodecenoyl-CoA. Lauroyl-CoA + FAD <=> 2-trans-Dodecenoyl-CoA + FADH2 (R03857, EC 1.3.8.7). Catalysed by acyl-CoA dehydrogenase: HQR01_01760, HQR01_03430, HQR01_06820, HQR01_13005, HQR01_14230, HQR01_14335, HQR01_14535.
10) 2-trans-Dodecenoyl-CoA <=> (S)-3-Hydroxydodecanoyl-CoA. (S)-3-Hydroxydodecanoyl-CoA <=> 2-trans-Dodecenoyl-CoA + H2O (R04170, EC 4.2.1.17). Catalysed by enoyl-CoA hydratase: HQR01_12600.
11) (S)-3-Hydroxydodecanoyl-CoA <=> 3-Oxododecanoyl-CoA. (S)-3-Hydroxydodecanoyl-CoA + NAD+ <=> 3-Oxododecanoyl-CoA + NADH + H+ (R04741, EC 1.1.1.35). Catalysed by 3-hydroxyacyl-CoA dehydrogenase: HQR01_14445.
12) 3-Oxododecanoyl-CoA <=> Decanoyl-CoA + Acetyl-CoA. Reaction R04742.
13) Decanoyl-CoA => trans-Dec-2-enoyl-CoA. Decanoyl-CoA + FAD <=> trans-Dec-2-enoyl-CoA + FADH2 (R04754, EC 1.3.8.7). Catalysed by acyl-CoA dehydrogenase: HQR01_01760, HQR01_03430, HQR01_06820, HQR01_13005, HQR01_14230, HQR01_14335, HQR01_14535.
14) trans-Dec-2-enoyl-CoA <=> (S)-Hydroxydecanoyl-CoA. (S)-Hydroxydecanoyl-CoA <=> trans-Dec-2-enoyl-CoA + H2O (R04744, EC 4.2.1.17). Catalysed by enoyl-CoA hydratase: HQR01_12600.
15) (S)-Hydroxydecanoyl-CoA <=> 3-Oxodecanoyl-CoA. (S)-Hydroxydecanoyl-CoA + NAD+ <=> 3-Oxodecanoyl-CoA + NADH + H+ (R04743, EC 1.1.1.35). Catalysed by 3-hydroxyacyl-CoA dehydrogenase: HQR01_14445.
16) 3-Oxodecanoyl-CoA <=> Octanoyl-CoA + Acetyl-CoA. Reaction R03778.
17) Octanoyl-CoA => trans-Oct-2-enoyl-CoA. Octanoyl-CoA + FAD <=> trans-Oct-2-enoyl-CoA + FADH2 (R03777, EC 1.3.8.7). Catalysed by acyl-CoA dehydrogenase: HQR01_01760, HQR01_03430, HQR01_06820, HQR01_13005, HQR01_14230, HQR01_14335, HQR01_14535.
18) trans-Oct-2-enoyl-CoA <=> (S)-3-Hydroxyoctanoyl-CoA. (S)-3-Hydroxyoctanoyl-CoA <=> trans-Oct-2-enoyl-CoA + H2O (R04746, EC 4.2.1.17). Catalysed by enoyl-CoA hydratase: HQR01_12600.
19) (S)-3-Hydroxyoctanoyl-CoA <=> 3-Oxooctanoyl-CoA. (S)-3-Hydroxyoctanoyl-CoA + NAD+ <=> 3-Oxooctanoyl-CoA + NADH + H+ (R04745, EC 1.1.1.35). Catalysed by 3-hydroxyacyl-CoA dehydrogenase: HQR01_14445.
20) 3-Oxooctanoyl-CoA <=> Hexanoyl-CoA + Acetyl-CoA. Reaction R04747.
21) Hexanoyl-CoA => trans-Hex-2-enoyl-CoA. Hexanoyl-CoA + FAD <=> trans-Hex-2-enoyl-CoA + FADH2 (R04751, EC 1.3.8.7). Catalysed by acyl-CoA dehydrogenase: HQR01_01760, HQR01_03430, HQR01_06820, HQR01_13005, HQR01_14230, HQR01_14335, HQR01_14535.
22) trans-Hex-2-enoyl-CoA <=> (S)-Hydroxyhexanoyl-CoA. (S)-Hydroxyhexanoyl-CoA <=> trans-Hex-2-enoyl-CoA + H2O (R04749, EC 4.2.1.17). Catalysed by enoyl-CoA hydratase: HQR01_12600.
23) (S)-Hydroxyhexanoyl-CoA <=> 3-Oxohexanoyl-CoA. (S)-Hydroxyhexanoyl-CoA + NAD+ <=> 3-Oxohexanoyl-CoA + NADH + H+ (R04748, EC 1.1.1.35). Catalysed by 3-hydroxyacyl-CoA dehydrogenase: HQR01_14445.
24) 3-Oxohexanoyl-CoA <=> Butanoyl-CoA + Acetyl-CoA. Acetyl-CoA + Butanoyl-CoA <=> CoA + 3-Oxohexanoyl-CoA (R01177, EC 2.3.1.9). Catalysed by acetyl-CoA C-acetyltransferase: HQR01_01715, HQR01_04840, HQR01_04895, HQR01_10030, HQR01_12980, HQR01_13730, HQR01_14325.
25) Butanoyl-CoA <=> Crotonoyl-CoA. Butanoyl-CoA + FAD <=> FADH2 + Crotonoyl-CoA (R01175, EC 1.3.8.7). Catalysed by acyl-CoA dehydrogenase: HQR01_01760, HQR01_03430, HQR01_06820, HQR01_13005, HQR01_14230, HQR01_14335, HQR01_14535.
26) Crotonoyl-CoA <=> (S)-3-Hydroxybutanoyl-CoA. (S)-3-Hydroxybutanoyl-CoA <=> Crotonoyl-CoA + H2O (R03026, EC 4.2.1.17). Catalysed by enoyl-CoA hydratase: HQR01_12600.
27) (S)-3-Hydroxybutanoyl-CoA <=> Acetoacetyl-CoA. (S)-3-Hydroxybutanoyl-CoA + NAD+ <=> Acetoacetyl-CoA + NADH + H+ (R01975, EC 1.1.1.35). Catalysed by 3-hydroxyacyl-CoA dehydrogenase: HQR01_14445.
28) Acetoacetyl-CoA <=> Acetyl-CoA. 2 Acetyl-CoA <=> CoA + Acetoacetyl-CoA (R00238, EC 2.3.1.9). Catalysed by acetyl-CoA C-acetyltransferase: HQR01_01715, HQR01_04840, HQR01_04895, HQR01_10030, HQR01_12980, HQR01_13730, HQR01_14325.

Fatty acid biosynthesis, initiation (module M00082, partly present)
1) Acetyl-CoA => Malonyl-CoA. ATP + Acetyl-CoA + HCO3- <=> ADP + Orthophosphate + Malonyl-CoA (R00742, EC 6.4.1.2). Catalysed by acetyl-CoA carboxylase, biotin carboxylase subunit: accC (HQR01_07090); acetyl-CoA carboxylase carboxyl transferase subunit alpha: HQR01_08370; acetyl-CoA carboxylase carboxyl transferase subunit beta: HQR01_10965.
2) Malonyl-CoA => Malonyl-[acyl-carrier protein]. Malonyl-CoA + Acyl-carrier protein <=> CoA + Malonyl-[acyl-carrier protein] (R01626, EC 2.3.1.39). Catalysed by [acyl-carrier-protein] S-malonyltransferase: fabD (HQR01_10660).
3) From the substrate of step 1: Acetyl-CoA => Acetyl-[acyl-carrier protein]. Reaction R01624.
4) Acetyl-[acyl-carrier protein] + Malonyl-[acyl-carrier protein] => Acetoacetyl-[acp]. Reaction R04355 (fabF), as in step 1 of module M00083.
Alternative to steps 3-4: Acetyl-CoA + Malonyl-[acyl-carrier protein] => Acetoacetyl-[acp]. Acetyl-CoA + Malonyl-[acyl-carrier protein] <=> Acetoacetyl-[acp] + CoA + CO2 (R10707, EC 2.3.1.180). Catalysed by 3-oxoacyl-[acyl-carrier-protein] synthase III: HQR01_02255.

Further reactions
Hexadecanoic acid => Palmitoyl-CoA. ATP + Hexadecanoic acid + CoA <=> AMP + Palmitoyl-CoA + Diphosphate (R01280, EC 6.2.1.3). Catalysed by long-chain-fatty-acid---CoA ligase: HQR01_05520, HQR01_05875.
Hexadecanoyl-[acp] => 3-Oxostearoyl-[acp]. Hexadecanoyl-[acp] + Malonyl-[acyl-carrier protein] <=> 3-Oxostearoyl-[acp] + Acyl-carrier protein + CO2 (R07762, EC 2.3.1.179). Catalysed by 3-oxoacyl-[acyl-carrier-protein] synthase II: fabF.
3-Oxostearoyl-[acp] => (3R)-3-Hydroxyoctadecanoyl-[acyl-carrier protein]. 3-Oxostearoyl-[acp] + NADPH + H+ <=> (3R)-3-Hydroxyoctadecanoyl-[acyl-carrier protein] + NADP+ (R07763, EC 1.1.1.100). Catalysed by 3-oxoacyl-[acyl-carrier protein] reductase: HQR01_10435, fabG, HQR01_10705, HQR01_14540.
(3R)-3-Hydroxyoctadecanoyl-[acyl-carrier protein] => (2E)-Octadecenoyl-[acp]. (3R)-3-Hydroxyoctadecanoyl-[acyl-carrier protein] <=> (2E)-Octadecenoyl-[acp] + H2O (R07764, EC 2.3.1.-, 4.2.1.-). Catalysed by 3-hydroxyacyl-[acyl-carrier-protein] dehydratase: fabZ.
(2E)-Octadecenoyl-[acp] => Octadecanoyl-[acyl-carrier protein]. (2E)-Octadecenoyl-[acp] + NADH + H+ <=> Octadecanoyl-[acyl-carrier protein] + NAD+ (R07765, EC 1.3.1.9). Catalysed by enoyl-[acyl-carrier protein] reductase I: fabI; enoyl-[acyl-carrier protein] reductase II: HQR01_13300.

Modules complete in this genome
beta-Oxidation, acyl-CoA synthesis (M00086)
Fatty acid biosynthesis, elongation (M00083)
beta-Oxidation (M00087)
